One subsystem of ecModel_batch (SysBioChalmers/EnzymeConstrained_humanModels), a genome-scale metabolic model of Homo sapiens: 22 reactions and 7 genes.

1. HMR_3027
   L-carnitine [cytosol] + malonyl-carnitin [peroxisome] => L-carnitine [peroxisome] + malonyl-carnitin [cytosol]

2. (reversible)
   L-carnitine [peroxisome] + malonyl-carnitin [cytosol] => L-carnitine [cytosol] + malonyl-carnitin [peroxisome]

3. HMR_3033
   L-carnitine [cytosol] + L-octanoylcarnitine [peroxisome] => L-carnitine [peroxisome] + L-octanoylcarnitine [cytosol]
   Genes: SLC25A20 or SLC25A29

4. (reversible)
   L-carnitine [peroxisome] + L-octanoylcarnitine [cytosol] => L-carnitine [cytosol] + L-octanoylcarnitine [peroxisome]
   Genes: SLC25A20 or SLC25A29

5. HMR_3035
   L-carnitine [cytosol] + O-propanoylcarnitine [peroxisome] => L-carnitine [peroxisome] + O-propanoylcarnitine [cytosol]
   Genes: SLC25A20 or SLC25A29

6. (reversible)
   L-carnitine [peroxisome] + O-propanoylcarnitine [cytosol] => L-carnitine [cytosol] + O-propanoylcarnitine [peroxisome]
   Genes: SLC25A20 or SLC25A29

7. (No1)
   L-carnitine [cytosol] + O-acetylcarnitine [peroxisome] + 7.215e-06 prot_P43155 [extracellular] => L-carnitine [peroxisome] + O-acetylcarnitine [cytosol]
   Genes: CRAT

8. (reversible) (arm)
   L-carnitine + malonyl-CoA => pmet_HMR_3028_REV  (peroxisome)
   Genes: CPT1A or CPT1C or CPT1B

9. (reversible) (No1)
   0.0057438 prot_P50416 [extracellular] + pmet_HMR_3028_REV [peroxisome] => CoA [peroxisome] + malonyl-carnitin [peroxisome]
   Genes: CPT1A

10. (arm)
   CoA + malonyl-carnitin => pmet_HMR_3028  (peroxisome)
   Genes: CPT1A or CPT1C or CPT1B

11. (No1)
   0.0057438 prot_P50416 [extracellular] + pmet_HMR_3028 [peroxisome] => L-carnitine [peroxisome] + malonyl-CoA [peroxisome]
   Genes: CPT1A

12. (reversible) (No1)
   L-carnitine [peroxisome] + O-acetylcarnitine [cytosol] + 7.215e-06 prot_P43155 [extracellular] => L-carnitine [cytosol] + O-acetylcarnitine [peroxisome]
   Genes: CRAT

13. (No1)
   CoA [peroxisome] + O-acetylcarnitine [peroxisome] + 7.215e-06 prot_P43155 [extracellular] => acetyl-CoA [peroxisome] + L-carnitine [peroxisome]
   Genes: CRAT

14. (reversible) (No1)
   acetyl-CoA [peroxisome] + L-carnitine [peroxisome] + 7.215e-06 prot_P43155 [extracellular] => CoA [peroxisome] + O-acetylcarnitine [peroxisome]
   Genes: CRAT

15. (reversible) (No1)
   L-carnitine [peroxisome] + octanoyl-CoA [peroxisome] + 0.00075689 prot_Q9UKG9 [extracellular] => CoA [peroxisome] + L-octanoylcarnitine [peroxisome]
   Genes: CROT

16. (No1)
   CoA [peroxisome] + L-octanoylcarnitine [peroxisome] + 0.00075689 prot_Q9UKG9 [extracellular] => L-carnitine [peroxisome] + octanoyl-CoA [peroxisome]
   Genes: CROT

17. (reversible) (No1)
   L-carnitine [peroxisome] + propanoyl-CoA [peroxisome] + 7.215e-06 prot_P43155 [extracellular] => CoA [peroxisome] + O-propanoylcarnitine [peroxisome]
   Genes: CRAT

18. (No1)
   CoA [peroxisome] + O-propanoylcarnitine [peroxisome] + 7.215e-06 prot_P43155 [extracellular] => L-carnitine [peroxisome] + propanoyl-CoA [peroxisome]
   Genes: CRAT

19. (No2)
   0.0057438 prot_Q8TCG5 [extracellular] + pmet_HMR_3028 [peroxisome] => L-carnitine [peroxisome] + malonyl-CoA [peroxisome]
   Genes: CPT1C

20. (No3)
   0.0057438 prot_Q92523 [extracellular] + pmet_HMR_3028 [peroxisome] => L-carnitine [peroxisome] + malonyl-CoA [peroxisome]
   Genes: CPT1B

21. (reversible) (No2)
   0.0057438 prot_Q8TCG5 [extracellular] + pmet_HMR_3028_REV [peroxisome] => CoA [peroxisome] + malonyl-carnitin [peroxisome]
   Genes: CPT1C

22. (reversible) (No3)
   0.0057438 prot_Q92523 [extracellular] + pmet_HMR_3028_REV [peroxisome] => CoA [peroxisome] + malonyl-carnitin [peroxisome]
   Genes: CPT1B

Subsystem: Carnitine shuttle (peroxisomal)